Cardiolipin Biosynthesis CL(20:5(5Z,8Z,11Z,14Z,17Z)/20:3(11Z,14Z,17Z)/18:1(9Z)/18:2(9Z,12Z)) (SMP0333725)

Organism: Mus musculus
Category: Metabolite Pathway / Metabolic

Summary:
Cardiolipin (CL) is an important component of the inner mitochondrial membrane where it constitutes about 20% of the total lipid composition. It is essential for the optimal function of numerous enzymes that are involved in mitochondrial energy metabolism (Wikipedia). Cardiolipin biosynthesis occurs mainly in the mitochondria, but there also exists an alternative synthesis route for CDP-diacylglycerol that takes place in the endoplasmic reticulum. This second route may supplement this pathway. All membrane-localized enzymes are coloured dark green in the image. First, dihydroxyacetone phosphate (or glycerone phosphate) from glycolysis is used by the cytosolic enzyme glycerol-3-phosphate dehydrogenase [NAD(+)] to synthesize sn-glycerol 3-phosphate. Second, the mitochondrial outer membrane enzyme glycerol-3-phosphate acyltransferase esterifies an acyl-group to the sn-1 position of sn-glycerol 3-phosphate to form 1-acyl-sn-glycerol 3-phosphate (lysophosphatidic acid or LPA). Third, the enzyme 1-acyl-sn-glycerol-3-phosphate acyltransferase converts LPA into phosphatidic acid (PA or 1,2-diacyl-sn-glycerol 3-phosphate) by esterifying an acyl-group to the sn-2 position of the glycerol backbone. PA is then transferred to the inner mitochondrial membrane to continue cardiolipin synthesis. Fourth, magnesium-dependent phosphatidate cytidylyltransferase catalyzes the conversion of PA into CDP-diacylglycerol. Fifth, CDP-diacylglycerol--glycerol-3-phosphate 3-phosphatidyltransferase synthesizes phosphatidylglycerophosphate (PGP). Sixth, phosphatidylglycerophosphatase and protein-tyrosine phosphatase dephosphorylates PGP to form phosphatidylglycerol (PG). Last, cardiolipin synthase catalyzes the synthesis of cardiolipin by transferring a phosphatidyl group from a second CDP-diacylglycerol to PG. It requires a divalent metal cation cofactor.

Proteins:
Glycerol-3-phosphate dehydrogenase [NAD(+)], cytoplasmic (Gpd1, P13707); Glycerol-3-phosphate dehydrogenase [NAD(+)], cytoplasmic (Gpd1, Q5DTS5); 1-Acyl-sn-glycerol-3-phosphate acyltransferase epsilon (Agpat5, Q9D1E8); 1-acyl-sn-glycerol-3-phosphate acyltransferase epsilon (Agpat5, Q8CGN6); Phosphatidate cytidylyltransferase 2 (Cds2, Q99L43); Phosphatidate cytidylyltransferase 2 (Cds2, Q6NSU1); CDP-diacylglycerol--glycerol-3-phosphate 3-phosphatidyltransferase, mitochondrial (Pgs1, Q8BHF7); CDP-diacylglycerol--glycerol-3-phosphate 3-phosphatidyltransferase, mitochondrial (Pgs1, Q8R4R7); Phosphatidylglycerophosphatase and protein-tyrosine phosphatase 1 (Ptpmt1, Q66GT5); Phosphatidylglycerophosphatase and protein-tyrosine phosphatase 1 (Ptpmt1, Q9D622); Glycerol-3-phosphate acyltransferase; Cardiolipin synthase

Genes in the diagram:
Gpam, Crls1

Metabolites:
CDP-DG(18:1(9Z)/18:2(9Z,12Z)); Coenzyme A; Cytidine monophosphate; Cytidine triphosphate; Dihydroxyacetone phosphate; Eicosapentaenoyl-CoA; Eicosatrienoyl-CoA; Glycerol 3-phosphate; Hydrogen Ion; LysoPA(20:5(5Z,8Z,11Z,14Z,17Z)/0:0); NAD; NADH; PG(16:0/16:0); Phosphate; Pyrophosphate; Water

Reactions among these elements:
1. Dihydroxyacetone phosphate + NADH => Glycerol 3-phosphate + NAD; enzyme: Glycerol-3-phosphate dehydrogenase [NAD(+)], cytoplasmic (Gpd1)
2. Eicosapentaenoyl-CoA + Glycerol 3-phosphate => Coenzyme A + LysoPA(20:5(5Z,8Z,11Z,14Z,17Z)/0:0); enzyme: Glycerol-3-phosphate acyltransferase (Gpam)

References:
PMID 3027100, PMID 3755721, PMID 3015943, PMID 1721057, PMID 16682971, PMID 16141072